SRR9274784.asm1 (Gibbons-Lab/2021_microbiome_course_data): Polyprenyl Metabolism
Organism: an organism or community that the file does not name
8 reactions and 3 genes.
The model file names no subsystems; reactions are grouped by the subsystem or pathway that their identifiers have in BiGG, VMH, KEGG or MetaCyc, so a group may be only a fragment of its pathway.

reaction | equation | compartment | EC | gene rule | PMID
HMEDS | 2-C-methyl-D-erythritol 2,4-cyclodiphosphate + 2 Reduced ferredoxin → 2 Oxidized ferredoxin + H2O + Hmbpp c | cytosol | - | k141_164_30 | -
HMEDR | 2 H+ + Hmbpp c + NADH → H2O + Isopentenyl diphosphate + NAD+ | cytosol | - | k141_358_88 | -
DCPDPS | Farnesyl diphosphate + 7 Isopentenyl diphosphate → (E,E,E,E,E,E,E,Z,Z) Decaprenyl diphosphate + 7 Diphosphate | cytosol | - | - | -
UDPDPS2 | (E,E,E,E,E,E,E,Z,Z) Decaprenyl diphosphate + Isopentenyl diphosphate + H+ → Diphosphate + Undecaprenyl diphosphate | cytosol | - | k141_164_27 | -
DPPS: Decaprenyl synthase | Farnesyl diphosphate + 7 Isopentenyl diphosphate → All trans Decaprenyl diphosphate + 7 Diphosphate | cytosol | 2.5.1.91 | k141_164_27 | -
UDPDPS: Undecaprenyl-diphosphate synthase | All trans Decaprenyl diphosphate + Isopentenyl diphosphate + H+ → Diphosphate + Undecaprenyl diphosphate | cytosol | - | k141_164_27 | -
IPDPUDCT | Geranylgeranyl diphosphate + 7 Isopentenyl diphosphate + H+ → 7 Diphosphate + Undecaprenyl diphosphate | cytosol | - | k141_164_27 | -
MECDPDH: 2C-methyl-D-erythritol 2,4 cyclodiphosphate dehydratase | 2-C-methyl-D-erythritol 2,4-cyclodiphosphate + H+ → 1-hydroxy-2-methyl-2-(E)-butenyl 4-diphosphate + H2O | cytosol | - | k141_164_30 | -